RNA polymerase - Sphingopyxis sp. MG
KEGG pathway spho03020
Organism: Sphingopyxis sp. MG (Prokaryotes > Bacteria > Alphaproteobacteria > Sphingopyxis)
The steps and any description are KEGG's general ones. This genome's genes are matched to them by orthology.
Class: Genetic Information Processing > Transcription

Genes
rpoB (C3E99_10775): DNA-directed RNA polymerase subunit beta [K03043; EC 2.7.7.6]
rpoC (C3E99_10770): DNA-directed RNA polymerase subunit beta' [K03046; EC 2.7.7.6]
C3E99_11345: DNA-directed RNA polymerase subunit alpha [K03040; EC 2.7.7.6]
C3E99_08810: DNA-directed RNA polymerase subunit omega [K03060; EC 2.7.7.6]
